Model Exported from COBRA Toolbox (LucianaMartins26/DielModels): Glycosylphosphatidylinositol(GPI)-anchor biosynthesis
Organism: Arabidopsis thaliana
3 reactions and 22 genes.

reaction | equation | compartment | EC | gene rule | PMID
R05916_c: phosphatidylinositolglycan synthase family protein | 1-Phosphatidyl-D-myo-inositol + UDP-N-acetyl-D-glucosamine → G00143 + UDP | unknownCompartment3 | 2.4.1.198 | SETH2 | -
R05919_c: mannosyltransferase family | Dolichyl phosphate D-mannose + G00145 → Dolichyl phosphate + G00146 | unknownCompartment3 | 2.4.1.- | CALS1 or AT1G11880 or COBRAProtein443 or FUT6 or EBS3 or EBS1 or FUT13 or AT1G78800 or FUT2 or CALS5 or FUT10 or FUT5 or LEW3 or AT2G44660 or GAUT9 or QUA1 or SQD2 or ALG10 or AT5G14850 or PNT1 or AT5G38460 | -
R05922_c: mannosyltransferase, putative | Dolichyl phosphate D-mannose + G00148 → Dolichyl phosphate + G00149 | unknownCompartment3 | 2.4.1.- | CALS1 or AT1G11880 or COBRAProtein443 or FUT6 or EBS3 or EBS1 or FUT13 or AT1G78800 or FUT2 or CALS5 or FUT10 or FUT5 or LEW3 or AT2G44660 or GAUT9 or QUA1 or SQD2 or ALG10 or AT5G14850 or PNT1 or AT5G38460 | -